Arginine and proline metabolism in an organism or community that the file does not name
Subsystem of SRR9221904.asm1 (Gibbons-Lab/2021_microbiome_course_data), a genome-scale metabolic model of an organism or community that the file does not name. It holds 37 reactions and 24 genes.
The model file names no subsystems; reactions are grouped by the subsystem or pathway that their identifiers have in BiGG, VMH, KEGG or MetaCyc, so a group may be only a fragment of its pathway.

1. Acetylornithine deacetylase, EC 3.5.1.14, 3.5.1.16
   N2-Acetyl-L-ornithine + H2O → Acetate + Ornithine  (cytosol)
   Genes: k79_42_62

2. Ornithine Decarboxylase, EC 4.1.1.17
   H+ + Ornithine → CO2 + Putrescine  (cytosol)
   Genes: k79_25_30 or k79_37_95

3. Putrescine acetyltransferase, EC 2.3.1.57
   Acetyl-CoA + Putrescine → N Acetylputrescine + CoA + H+  (cytosol)
   Genes: k79_28_85 or k79_78_58

4. N acetylputrescine oxygen oxireductase  deaminating, EC 1.4.3.4
   N Acetylputrescine + H2O + O2 → Hydrogen peroxide + N4 Acetylaminobutanal + Ammonium  (cytosol)

5. N4 AcetylaminobutanalNAD oxidoreductase, EC 1.2.1.3
   H2O + N4 Acetylaminobutanal + NAD+ → 4 Acetamidobutanoate + 2 H+ + NADH  (cytosol)
   Genes: k79_30_63

6. Putrescine Transaminase, EC 2.6.1.29, 2.6.1.82
   2-Oxoglutarate + Putrescine → 4-Aminobutanal + L-Glutamate  (cytosol)
   Genes: k79_54_110

7. Aminobutyraldehyde dehydrogenase, EC 1.2.1.-, 1.2.1.19, 1.2.1.3
   4-Aminobutanal + H2O + NAD+ → 4-Aminobutanoate + 2 H+ + NADH  (cytosol)
   Genes: k79_30_63

8. 4-aminobutyrate transaminase, EC 2.6.1.19
   4-Aminobutanoate + 2-Oxoglutarate → L-Glutamate + Succinic semialdehyde  (cytosol)
   Genes: k79_54_110 or k79_70_2

9. N-acetylglutamate synthase, EC 2.3.1.1
   Acetyl-CoA + L-Glutamate → N-Acetyl-L-glutamate + CoA + H+  (cytosol)
   Genes: k79_61_4

10. Acetylornithine transaminase, EC 2.6.1.11
   N2-Acetyl-L-ornithine + 2-Oxoglutarate ⇌ N-Acetyl-L-glutamate 5-semialdehyde + L-Glutamate  (cytosol)
   Genes: k79_54_110 or k79_70_2

11. Ornithine transaminase, EC 2.6.1.13
   2-Oxoglutarate + Ornithine ⇌ L-Glutamate 5-semialdehyde + L-Glutamate  (cytosol)
   Genes: k79_54_110

12. L-glutamate 5-semialdehyde dehydratase (spontaneous)
   L-Glutamate 5-semialdehyde → 1-Pyrroline-5-carboxylate + H2O + H+  (cytosol)
   Genes: none (spontaneous)

13. Pyrroline-5-carboxylate reductase, EC 1.5.1.2
   1-Pyrroline-5-carboxylate + 2 H+ + NADPH → NADP+ + L-Proline  (cytosol)
   Genes: k79_101_204

14. Pyrroline-5-carboxylate reductase(nadh), EC 1.5.1.2, 1.5.99.8
   1-Pyrroline-5-carboxylate + 2 H+ + NADH → NAD+ + L-Proline  (cytosol)
   Genes: k79_101_204

15. Glutamate 5-kinase, EC 2.7.2.11
   ATP + L-Glutamate → ADP + L-Glutamate 5-phosphate  (cytosol)

16. Glutamate 5 semialdehyde dehydrogenase, EC 1.2.1.41
   L-Glutamate 5-phosphate + H+ + NADH → L-Glutamate 5-semialdehyde + NAD+ + Phosphate  (cytosol)

17. Succinate-semialdehyde dehydrogenase (NAD), EC 1.2.1.16, 1.2.1.24
   H2O + NAD+ + Succinic semialdehyde → 2 H+ + NADH + Succinate  (cytosol)
   Genes: k79_100_32 or k79_30_63 or k79_72_69

18. Succinate-semialdehyde dehydrogenase (NADP), EC 1.2.1.16, 1.2.1.79
   H2O + NADP+ + Succinic semialdehyde → 2 H+ + NADPH + Succinate  (cytosol)
   Genes: k79_100_32 or k79_30_63

19. Spermidine synthase, EC 2.5.1.16
   S-Adenosylmethioninamine + Putrescine → 5-Methylthioadenosine + H+ + Spermidine  (cytosol)
   Genes: k79_25_32

20. Methylthioadenosine nucleosidase, EC 3.2.2.16, 3.2.2.9
   5-Methylthioadenosine + H2O → 5-Methylthio-D-ribose + Adenine  (cytosol)
   Genes: k79_94_17

21. 5-methylthioribose kinase, EC 2.7.1.100
   5-Methylthio-D-ribose + ATP → 5-Methylthio-5-deoxy-D-ribose 1-phosphate + ADP + H+  (cytosol)

22. 5-methylthioribose-1-phosphate isomerase, EC 5.3.1.23
   5-Methylthio-5-deoxy-D-ribose 1-phosphate ⇌ 5-Methylthio-5-deoxy-D-ribulose 1-phosphate  (cytosol)

23. 5-Methylthio-5-deoxy-D-ribulose 1-phosphate dehydratase, EC 4.2.1.109
   5-Methylthio-5-deoxy-D-ribulose 1-phosphate → 2,3-diketo-5-methylthio-1-phosphopentane + H2O  (cytosol)

24. Ornithine carbamoyltransferase, EC 2.1.3.3
   Carbamoyl phosphate + Ornithine ⇌ L-Citrulline + H+ + Phosphate  (cytosol)

25. Argininosuccinate synthase, EC 6.3.4.5
   L-Aspartate + ATP + L-Citrulline → AMP + N(omega)-(L-Arginino)succinate + H+ + Diphosphate  (cytosol)

26. Argininosuccinate lyase, EC 4.3.2.1
   N(omega)-(L-Arginino)succinate ⇌ L-Arginine + Fumarate  (cytosol)

27. Arginine decarboxylase, EC 4.1.1.19
   L-Arginine + H+ → Agmatine + CO2  (cytosol)
   Genes: k79_25_30

28. Agmatinase, EC 3.5.3.11
   Agmatine + H2O → Putrescine + Urea  (cytosol)
   Genes: k79_25_33

29. L Arginine pyruvate transaminase, EC 2.6.1.84
   L-Arginine + Pyruvate ⇌ 2-Oxoarginine + L-Alanine  (cytosol)
   Genes: k79_61_20

30. Adenosylmethionine decarboxylase, EC 4.1.1.50
   S-Adenosyl-L-methionine + H+ → S-Adenosylmethioninamine + CO2  (cytosol)
   Genes: k79_25_31

31. Aminopeptidase (pro-gly)
   H2O + L-Prolinylglycine → Glycine + L-Proline  (cytosol)
   Genes: k79_78_46 or k79_94_56

32. Carbamoyl-phosphate synthase (glutamine-hydrolysing), EC 6.3.5.5
   2 ATP + L-Glutamine + H2O + Bicarbonate → 2 ADP + Carbamoyl phosphate + L-Glutamate + 2 H+ + Phosphate  (cytosol)
   Genes: k79_42_25 or k79_42_27 or k79_42_28 or (k79_42_27 and k79_42_28)

33. L erythro 4 Hydroxyglutamate2 oxoglutarate aminotransferase, EC 2.6.1.23
   2-Oxoglutarate + L erythro 4 Hydroxyglutamate → 4 Hydroxy 2 oxoglutarate + L-Glutamate  (cytosol)
   Genes: k79_21_23 or k79_61_20 or k79_69_50

34. L hydroxyproline reductase  NAD, EC 1.5.1.12, 1.5.1.2
   L 1 Pyrroline 3 hydroxy 5 carboxylate + 2 H+ + NADH → Trans 4 Hydroxy L proline + NAD+  (cytosol)
   Genes: k79_101_204

35. L hydroxyproline reductase  NADP, EC 1.5.1.12, 1.5.1.2
   L 1 Pyrroline 3 hydroxy 5 carboxylate + 2 H+ + NADPH ⇌ Trans 4 Hydroxy L proline + NADP+  (cytosol)
   Genes: k79_101_204

36. Trans-4-Hydroxy-L-proline:NAD+ 5-oxidoreductase Arginine and proline metabolism EC:1.5.1.2, EC 1.5.1.12
   Trans 4 Hydroxy L proline + NAD+ ⇌ L 1 Pyrroline 3 hydroxy 5 carboxylate + 2 H+ + NADH  (cytosol)
   Genes: k79_101_204

37. L-1-pyrroline-3-hydroxy-5-carboxylate dehydrogenase, EC 1.2.1.88, 1.5.1.12
   L 1 Pyrroline 3 hydroxy 5 carboxylate + 2 H2O + NAD+ → L erythro 4 Hydroxyglutamate + H+ + NADH  (cytosol)

Genes: k79_54_110, k79_70_2, k79_30_63, k79_61_4, k79_42_62, k79_25_31, k79_25_33, k79_78_46, k79_94_56, k79_25_30, k79_61_20, k79_42_25, k79_42_27, k79_42_28, k79_21_23, k79_69_50, k79_101_204, k79_94_17, k79_37_95, k79_28_85, k79_78_58, k79_25_32, k79_100_32, k79_72_69